One subsystem of Generated by homology with MetaCyc database (JunGeng/Microbiota-D3), a genome-scale metabolic model of Acidaminococcus intestini: 3 reactions and 2 genes.

1. fumarase;fumarate hydratase;fumarase C;fumarase A;fumarase B, EC 4.2.1.2
   (S)-malate ⇌ fumarate + H2O  (system)
   Genes: fumC [WP_009015044.1]

2. citrate hydro-lyase;citrate dehydratase;citrate hydro-lyase (cis-aconitate-forming);aconitase;aconitate hydratase;Cytoplasmic aconitate hydratase
   citrate ⇌ cis-aconitate + H2O  (system)
   Genes: NQ562_RS02980 [WP_009016434.1]

3. D-threo-isocitrate hydro-lyase (cis-aconitate-forming);aconitate hydratase;aconitase
   cis-aconitate + H2O ⇌ D-threo-isocitrate  (system)
   Genes: NQ562_RS02980 [WP_009016434.1]

Genes: fumC, NQ562_RS02980

Subsystem: TCA cycle III (animals)